C_scindens_ATCC35704 (cumbof/muODE): L-lysine biosynthesis V
Organism: an organism or community that the file does not name
3 reactions and 4 genes.

1. LysW-gamma-L-alpha-aminoadipate 6-semialdehyde:NADP+ 6-oxidoreductase (phosphorylating) (rxn16619_c0), EC 1.2.1.103
   H+ + NADPH + C-terminal-L-glutamyl-gamma-L-alpha-aminoadipate 6-phosphate(4-) → Phosphate + NADP + C-terminal-L-glutamyl-gamma-L-alpha-aminoadipate semialdehyde(2-)  (cytosol)
   Genes: CP036170_1_2246

2. LysW-gamma-L-lysine:2-oxoglutarate 6-aminotransferase (rxn16620_c0), EC 2.6.1.118
   L-Glutamate + C-terminal-L-glutamyl-gamma-L-alpha-aminoadipate semialdehyde(2-) ⇌ 2-Oxoglutarate + C-terminal-gamma-L-glutamyl-L-lysine group  (cytosol)
   Genes: CP036170_1_2250

3. L-2-Aminoadipate:2-oxoglutarate aminotransferase (rxn01423_c0), EC 2.6.1.39
   2-Oxoglutarate + L-2-Aminoadipate ⇌ L-Glutamate + 2-Oxoadipate  (cytosol)
   Genes: CP036170_1_3108 or CP036170_1_887